One subsystem of AGORA2 Streptococcus agalactiae MRI Z1 215, a genome-scale metabolic model of Streptococcus agalactiae MRI Z1 215, version 2.01: 174 reactions and 5 genes.

- 1-hydroxy S-ibuprofen-glucuronide + Water → 1-hydroxy S-ibuprofen + D-glucuronate + proton in the cytosol. 1-hydroxy S-ibuprofen beta-glucuronidase, encoded by 1154878.3.2114_56.peg.
- 1-OH-midazolam-glucuronide + Water → 1-OH-midazolam + D-glucuronate in the cytosol. 1-OH-midazolam-glucuronide beta-glucuronidase, encoded by 1154878.3.2114_56.peg.
- 2-hydroxy-atorvastatin-acyl-glucuronide + Water → 2-hydroxy-atorvastatin-acid / ortho-hydroxy-atorvastatin acid + D-glucuronate + proton in the cytosol. 2-hydroxy-atorvastatin-acyl-glucuronide beta-glucuronidase, encoded by 1154878.3.2114_56.peg.
- 2-hydroxy-atorvastatin-lactone-glucuronide + Water → 2-hydroxy-atorvastatin-lactone / ortho-hydroxy-atorvastatin lactone + D-glucuronate in the cytosol. 2-hydroxy-atorvastatin-lactone-glucuronide beta-glucuronidase, encoded by 1154878.3.2114_56.peg.
- 2-hydroxy S-ibuprofen-glucuronide + Water → 2-hydroxy-S-ibuprofen + D-glucuronate + proton in the cytosol. 2-hydroxy-S-ibuprofen beta-glucuronidase, encoded by 1154878.3.2114_56.peg.
- 2-Hydroxy Carbamazepine Glucuronide + Water → 2-Hydroxycarbamazepine + D-glucuronate in the cytosol. 2-Hydroxy Carbamazepine Glucuronide beta-glucuronidase, encoded by 1154878.3.2114_56.peg.
- 2-Hydroxymetronidazole Glucuronide + Water → 2-Hydroxymetronidazole + D-glucuronate in the cytosol. 2-Hydroxymetronidazole Glucuronide beta-glucuronidase, encoded by 1154878.3.2114_56.peg.
- 3-hydroxy S-ibuprofen-glucuronide + Water → 3-hydroxy S-ibuprofen + D-glucuronate + proton in the cytosol. 3-hydroxy S-ibuprofen beta-glucuronidase, encoded by 1154878.3.2114_56.peg.
- 3-Hydroxy Carbamazepine Glucuronide + Water → 3-Hydroxycarbamazepine + D-glucuronate in the cytosol. 3-Hydroxy Carbamazepine Glucuronide beta-glucuronidase, encoded by 1154878.3.2114_56.peg.
- 3-Hydroxydesloratadine Glucuronide + Water → 3-Hydroxydesloratadine + D-glucuronate in the cytosol. 3-Hydroxydesloratadine Glucuronide beta-glucuronidase, encoded by 1154878.3.2114_56.peg.
- 3-Hydroxy N-Desethylamiodarone Glucuronide (3-Hydroxy_MDEA_Glc) (M15) + Water → 3-Hydroxy N-Desethylamiodarone (3-Hydroxy_MDEA) (M8) + D-glucuronate in the cytosol. 3-Hydroxy N-Desethylamiodarone Glucuronide (3-Hydroxy_MDEA_Glc) (M15) beta-glucuronidase, encoded by 1154878.3.2114_56.peg.
- 3-Hydroxymorphinan O-Glucuronide + Water → 3-Hydroxymorphinan + D-glucuronate in the cytosol. 3-Hydroxymorphinan O-Glucuronide beta-glucuronidase, encoded by 1154878.3.2114_56.peg.
- 4-Dehydroxytempol 1-O-Glucuronide + Water → 4-Dehydroxytempol + D-glucuronate + proton in the cytosol. 4-Dehydroxytempol 1-O-Glucuronide beta-glucuronidase, encoded by 1154878.3.2114_56.peg.
- 4-OH-midazolam-glucuronide + Water → 4-OH-midazolam + D-glucuronate in the cytosol. 4-OH-midazolam-glucuronide beta-glucuronidase, encoded by 1154878.3.2114_56.peg.
- 4-Hydroxydiclofenac Glucuronide + Water → 4-Hydroxydiclofenac + D-glucuronate + proton in the cytosol. 4-Hydroxydiclofenac Glucuronide beta-glucuronidase, encoded by 1154878.3.2114_56.peg.
- 4-Hydroxybenzyl Ketoprofen Glucuronide + Water → 4-Hydroxybenzyl Ketoprofen + D-glucuronate + proton in the cytosol. 4-Hydroxybenzyl Ketoprofen Glucuronide beta-glucuronidase, encoded by 1154878.3.2114_56.peg.
- 4-Hydroxy Levamisole Glucuronide + Water → 4-Hydroxy Levamisole (M1) + D-glucuronate in the cytosol. 4-Hydroxy Levamisole Glucuronide beta-glucuronidase, encoded by 1154878.3.2114_56.peg.
- 4-Hydroxymethamphetamine Glucuronide + Water → 4-Hydroxymethamphetamine + D-glucuronate + proton in the cytosol. 4-Hydroxymethamphetamine Glucuronide beta-glucuronidase, encoded by 1154878.3.2114_56.peg.
- 4-Hydroxypropranolol Glucuronide + Water → 4-Hydroxypropanolol + D-glucuronate in the cytosol. 4-Hydroxypropranolol Glucuronide beta-glucuronidase, encoded by 1154878.3.2114_56.peg.
- 4-Hydroxy Triazolam Glucuronide + Water → 4-Hydroxytriazolam + D-glucuronate in the cytosol. 4-Hydroxy Triazolam Glucuronide beta-glucuronidase, encoded by 1154878.3.2114_56.peg.
- 4-Hydroxyvoriconazole Glucuronide + Water → 4-Hydroxyvoriconazole + D-glucuronate + proton in the cytosol. 4-Hydroxyvoriconazole Glucuronide beta-glucuronidase, encoded by 1154878.3.2114_56.peg.
- 5-hydroxy-fluvastatin-glucuronide + Water → 5-hydroxy-fluvastatin + D-glucuronate in the cytosol. 5-hydroxy-fluvastatin-glucuronide beta-glucuronidase, encoded by 1154878.3.2114_56.peg.
- 5-Hydroxy-Sulfapyridine-O-Glucuronide + Water → 5-Hydroxy-Sulfapyridine + D-glucuronate + proton in the cytosol. 5-Hydroxy-Sulfapyridine-O-Glucuronide beta-glucuronidase, encoded by 1154878.3.2114_56.peg.
- 6-beta-OH-gliclazide-glucuronide + Water → 6-beta-OH-gliclazide + D-glucuronate in the cytosol. 6-beta-OH-gliclazide-glucuronide beta-glucuronidase, encoded by 1154878.3.2114_56.peg.
- 6-hydroxy-fluvastatin-glucuronide + Water → 6-hydroxy-fluvastatin + D-glucuronate in the cytosol. 6-hydroxy-fluvastatin-glucuronide beta-glucuronidase, encoded by 1154878.3.2114_56.peg.
- 7-beta-OH-gliclazide-glucuronide + Water → 7-beta-OH-gliclazide + D-glucuronate in the cytosol. 7-beta-OH-gliclazide beta-glucuronidase, encoded by 1154878.3.2114_56.peg.
- 7-hydroxy-Efavirenz Glucuronide + Water → 7-hydroxy-Efavirenz + D-glucuronate + proton in the cytosol. 7-hydroxy-Efavirenz Glucuronide beta-glucuronidase, encoded by 1154878.3.2114_56.peg.
- 8,14-Dihydroxyefavirenz Glucuronide + Water → 8,14-Dihydroxyefavirenz + D-glucuronate + proton in the cytosol. 8 14-Dihydroxyefavirenz Glucuronide beta-glucuronidase, encoded by 1154878.3.2114_56.peg.
- 8-hydroxy-Efavirenz Glucuronide + Water → 8-hydroxy-Efavirenz + D-glucuronate + proton in the cytosol. 8-hydroxy-Efavirenz Glucuronide beta-glucuronidase, encoded by 1154878.3.2114_56.peg.
- Acetaminophen glucuronide + Water → acetaminophen/ paracetamol + D-glucuronate in the cytosol. Acetaminophen glucuronide beta-glucuronidase, encoded by 1154878.3.2114_56.peg.
- Acetaminophen Glucuronide + Water → acetaminophen/ paracetamol + D-glucuronate in the cytosol. Acetaminophen Glucuronide beta-glucuronidase, encoded by 1154878.3.2114_56.peg.
- Acetyl 4-Aminobenzoylglycine Glucuronide + Water → Acetyl 4-Aminobenzoylglycine + D-glucuronate in the cytosol. Acetyl 4-Aminobenzoylglycine Glucuronide beta-glucuronidase, encoded by 1154878.3.2114_56.peg.
- 4-Hydroxyalprazolam Glucuronide + Water → 4-Hydroxyalprazolam + D-glucuronate in the cytosol. 4-Hydroxyalprazolam Glucuronide beta-glucuronidase, encoded by 1154878.3.2114_56.peg.
- Alpha-Hydroxyalprazolam Glucuronide + Water → Alpha-Hydroxyalprazolam + D-glucuronate in the cytosol. Alpha-Hydroxyalprazolam Glucuronide beta-glucuronidase, encoded by 1154878.3.2114_56.peg.
- Desmethylalfentanil Glucuronide (AM14 Glucuronide) + Water → Desmethylalfentanil (AM14) + D-glucuronate + proton in the cytosol. Desmethylalfentanil Glucuronide (AM14 Glucuronide) beta-glucuronidase, encoded by 1154878.3.2114_56.peg.
- AM1c-glucuronide (cyclosporine) + Water → AM1c (cyclosporine) + D-glucuronate in the cytosol. AM1c-glucuronide (cyclosporine) beta-glucuronidase, encoded by 1154878.3.2114_56.peg.
- N-(4-Hydroxyphenyl)Propanamide Glucuronide (AM5 Glucuronide) + Water → N-(4-Hydroxyphenyl)Propanamide (AM5) + D-glucuronate + proton in the cytosol. N-(4-Hydroxyphenyl)Propanamide Glucuronide (AM5 Glucuronide) beta-glucuronidase, encoded by 1154878.3.2114_56.peg.
- Desmethylnoralfentanil Glucuronide (AM6 Glucuronide) + Water → Desmethylnoralfentanil (AM6) + D-glucuronate + proton in the cytosol. Desmethylnoralfentanil Glucuronide (AM6 Glucuronide) beta-glucuronidase, encoded by 1154878.3.2114_56.peg.
- Carboxylamiodarone Glucuronide (M19) + Water → Carboxylamiodarone (M12) + D-glucuronate + proton in the cytosol. Carboxylamiodarone Glucuronide (M19) beta-glucuronidase, encoded by 1154878.3.2114_56.peg.
- Amiodarone Glucuronide (M16) + Water → Amiodarone + D-glucuronate + proton in the cytosol. Amiodarone Glucuronide (M16) beta-glucuronidase, encoded by 1154878.3.2114_56.peg.
- Amantadine M6 Glucuronide + Water → Oxidation Product Of M3 M6 + D-glucuronate in the cytosol. Amantadine M6 Glucuronide beta-glucuronidase, encoded by 1154878.3.2114_56.peg.
- 4-Aminobenzoylglycine Glucuronide + Water → 4-Aminobenzoylglycine + D-glucuronate in the cytosol. 4-Aminobenzoylglycine Glucuronide beta-glucuronidase, encoded by 1154878.3.2114_56.peg.
- atorvastatin-acyl-glucuronide / G2 → atorvastatin-lactone + D-glucuronate in the cytosol. atorvastatin-acyl-glucuronide / G2 beta-glucuronidase, encoded by 1154878.3.2114_56.peg.
- atorvastatin-ether-glucuronide -G1 + 2 Water → atorvastatin-acid + 2 D-glucuronate in the cytosol. atorvastatin-ether-glucuronide -G1 beta-glucuronidase, encoded by 1154878.3.2114_56.peg.
- atorvastatin-lactone-ether-glucuronide / G3 + Water → atorvastatin-lactone + D-glucuronate in the cytosol. atorvastatin-lactone-ether-glucuronide / G3 beta-glucuronidase, encoded by 1154878.3.2114_56.peg.
- Bis-(P-Hydroxy-Phenyl)-Pyridyl-2-Methane Glucuronide + Water → (Bis-(P-Hydroxyphenyl)-Pyridyl-2-Methane + D-glucuronate + proton in the cytosol. Bis-(P-Hydroxy-Phenyl)-Pyridyl-2-Methane Glucuronide beta-glucuronidase, encoded by 1154878.3.2114_56.peg.
- BILR M10 + Water → BILR 355 + D-glucuronate + proton in the cytosol. BILR M10 beta-glucuronidase, encoded by 1154878.3.2114_56.peg.
- BILR M12 + Water → BILR M7 + D-glucuronate + proton in the cytosol. BILR M12 beta-glucuronidase, encoded by 1154878.3.2114_56.peg.
- BILR M15 + Water → BILR M14 + D-glucuronate + proton in the cytosol. BILR M15 beta-glucuronidase, encoded by 1154878.3.2114_56.peg.
- BILR M16 + Water → BILR 355 + D-glucuronate + proton in the cytosol. BILR M16 beta-glucuronidase, encoded by 1154878.3.2114_56.peg.
- Bosentan Glucuronide + Water → Bosentan + D-glucuronate + proton in the cytosol. Bosentan Glucuronide beta-glucuronidase, encoded by 1154878.3.2114_56.peg.
- Benzoic Acid Glucuronide + Water → benzoate + D-glucuronate + proton in the cytosol. Benzoic Acid Glucuronide beta-glucuronidase, encoded by 1154878.3.2114_56.peg.
- S-carboxy ibuprofen glucuronide + Water → S-carboxy ibuprofen + D-glucuronate + proton in the cytosol. S-carboxy ibuprofen beta-glucuronidase, encoded by 1154878.3.2114_56.peg.
- Carbamazepine Glucuronide + Water → Carbamazepine + D-glucuronate in the cytosol. Carbamazepine Glucuronide beta-glucuronidase, encoded by 1154878.3.2114_56.peg.
- CD6168 Glucuronide + Water → CD6168 + D-glucuronate + 2 proton in the cytosol. CD6168 Glucuronide beta-glucuronidase, encoded by 1154878.3.2114_56.peg.
- Chloramphenicol 3-Glucuronide + Water → Chloramphenicol + D-glucuronate in the cytosol. Chloramphenicol 3-Glucuronide beta-glucuronidase, encoded by 1154878.3.2114_56.peg.
- Chloramphenicol + proton + Nicotinamide adenine dinucleotide phosphate - reduced ⇌ Water + Nicotinamide adenine dinucleotide phosphate + Nitrosochloramphenicol in the cytosol. Chloramphenicol Microbiota nitroreduction, encoded by 1154878.3.1226.peg or 1154878.3.748.peg or 1154878.3.749.peg.
- Carboxycelecoxib Glucuronide + Water → Carboxycelecoxib + D-glucuronate + proton in the cytosol. Carboxycelecoxib Glucuronide beta-glucuronidase, encoded by 1154878.3.2114_56.peg.
- Celecoxib Glucuronide + Water → Celecoxib + D-glucuronate in the cytosol. Celecoxib Glucuronide beta-glucuronidase, encoded by 1154878.3.2114_56.peg.
- Clopidogrel Acyl-Beta-D-Glucuronide + Water → Clopidogrel Carboxylic Acid + D-glucuronate in the cytosol. Clopidogrel Acyl-Beta-D-Glucuronide beta-glucuronidase, encoded by 1154878.3.2114_56.peg.
- cerivastatin-M1-glucuronide + Water → cerivastatin-M1 + D-glucuronate in the cytosol. cerivastatin-M1-glucuronide beta-glucuronidase, encoded by 1154878.3.2114_56.peg.
- cerivastatin-M23-glucuronide + Water → cerivastatin-M23 + D-glucuronate in the cytosol. cerivastatin-M23-glucuronide beta-glucuronidase, encoded by 1154878.3.2114_56.peg.
- Clonazepam + 3 proton + 3 Nicotinamide adenine dinucleotide phosphate - reduced ⇌ 7-Aminoclonazepam + 2 Water + 3 Nicotinamide adenine dinucleotide phosphate in the cytosol. Clonazepam Microbiota nitroreduction, encoded by 1154878.3.1226.peg or 1154878.3.748.peg or 1154878.3.749.peg.
- Deaminated Amiodarone Glucuronide (M14) + Water → Deaminated Amiodarone (M5) + D-glucuronate in the cytosol. Deaminated Amiodarone Glucuronide (M14) beta-glucuronidase, encoded by 1154878.3.2114_56.peg.
- Diclofenac Acyl Glucuronide + Water → Diclofenac + D-glucuronate + proton in the cytosol. Diclofenac Acyl Glucuronide beta-glucuronidase, encoded by 1154878.3.2114_56.peg.
- Di-N-Desethylamiodarone Glucuronide Conjugate (DDEA_Glc) + Water → Di-N-Desethylamiodarone (DDEA) + D-glucuronate in the cytosol. Di-N-Desethylamiodarone Glucuronide Conjugate (DDEA_Glc) beta-glucuronidase, encoded by 1154878.3.2114_56.peg.
- Desmethylastemozole Glucuronide + Water → Desmethylastemizole + D-glucuronate in the cytosol. Desmethylastemozole Glucuronide beta-glucuronidase, encoded by 1154878.3.2114_56.peg.
- Gemcitabine + Water + proton → 2,2-Difluorodeoxyuridine + Ammonium in the cytosol. Cytidine Deaminase (Gemcitabine), encoded by 1154878.3.1720.peg.
- Digoxin 16-Glucuronide + Water → Digoxin + D-glucuronate + proton in the cytosol. Digoxin 16-Glucuronide beta-glucuronidase, encoded by 1154878.3.2114_56.peg.
- Deleobuvir Glucuronide + Water → Deleobuvir + D-glucuronate + 2 proton in the cytosol. Deleobuvir Glucuronide beta-glucuronidase, encoded by 1154878.3.2114_56.peg.
- Donepezil Metabolite M11 + Water → 6-O-Desmethyldonepezil + D-glucuronate in the cytosol. Donepezil Metabolite M11 beta-glucuronidase, encoded by 1154878.3.2114_56.peg.
- Donepezil Metabolite M12 + Water → 5-O-Desmethyl Donepezil + D-glucuronate in the cytosol. Donepezil Metabolite M12 beta-glucuronidase, encoded by 1154878.3.2114_56.peg.
- Donepezil Metabolite M13 + Water → Donepezil Metabolite M9 + D-glucuronate in the cytosol. Donepezil Metabolite M13 beta-glucuronidase, encoded by 1154878.3.2114_56.peg.
- Donepezil Metabolite M14 + Water → Donepezil Metabolite M9 + D-glucuronate in the cytosol. Donepezil Metabolite M14 beta-glucuronidase, encoded by 1154878.3.2114_56.peg.
- Etravarine Dihydroxylated Glucuronide + Water → Etravarine Dihydroxylated (M4, M5, M6) + D-glucuronate + proton in the cytosol. Etravarine Dihydroxylated Glucuronide beta-glucuronidase, encoded by 1154878.3.2114_56.peg.
- Dihydroxyvoriconazole Glucuronide + Water → Dihydroxyvoriconazole + D-glucuronate + proton in the cytosol. Dihydroxyvoriconazole Glucuronide beta-glucuronidase, encoded by 1154878.3.2114_56.peg.
- Dextrorphan O-Glucuronide + Water → Dextrorphan + D-glucuronate + proton in the cytosol. Dextrorphan O-Glucuronide beta-glucuronidase, encoded by 1154878.3.2114_56.peg.
- Efavirenz Glucuronide + Water → Efavirenz + D-glucuronate + proton in the cytosol. Efavirenz Glucuronide beta-glucuronidase, encoded by 1154878.3.2114_56.peg.
- Eltrombopag Glucuronide (M2) + Water → Eltrombopag + D-glucuronate + proton in the cytosol. Eltrombopag Glucuronide (M2) beta-glucuronidase, encoded by 1154878.3.2114_56.peg.
- Eltrombopag M4 (Glucuronide Conjugate) + Water → D-glucuronate + proton + Sb_Y (Intermediate Of M4) in the cytosol. Eltrombopag M4 (Glucuronide Conjugate) beta-glucuronidase, encoded by 1154878.3.2114_56.peg.
- 17beta-estradiol 3-glucosiduronic acid + Water → Estradiol c + D-glucuronate + proton in the cytosol. Estradiol-17-glucuronide beta-glucuronidase, encoded by 1154878.3.2114_56.peg.
- 16-Glucuronide-estriol + Water → Estriol c + D-glucuronate + proton in the cytosol. Estriol-16-glucuronide beta-glucuronidase, encoded by 1154878.3.2114_56.peg.
- estrone 3-glucosiduronic acid + Water → Estrone cytosol + D-glucuronate + proton in the cytosol. Estrone-3-glucuronide beta-glucuronidase, encoded by 1154878.3.2114_56.peg.
- Ezetimibe Glucuronide + Water → Ezetimibe + D-glucuronate in the cytosol. Ezetimibe Glucuronide beta-glucuronidase, encoded by 1154878.3.2114_56.peg.
- fluvstatin-glucuronide + Water → fluvastatin + D-glucuronate in the cytosol. fluvstatin-glucuronide beta-glucuronidase, encoded by 1154878.3.2114_56.peg.
- des-isopropyl-dihydro-fluvastatin-tetranor-glucuronide + Water → des-isopropyl-dihydro-fluvastatin-tetranor + D-glucuronate in the cytosol. des-isopropyl-dihydro-fluvastatin-tetranor-glucuronide beta-glucuronidase, encoded by 1154878.3.2114_56.peg.
- Galantamine Glucuronide + Water → D-glucuronate + Galantamine in the cytosol. Galantamine Glucuronide beta-glucuronidase, encoded by 1154878.3.2114_56.peg.
- Gemfibrozil 1-O-Beta-Glucuronide + Water → D-glucuronate + Gemfibrozil + proton in the cytosol. Gemfibrozil 1-O-Beta-Glucuronide beta-glucuronidase, encoded by 1154878.3.2114_56.peg.
- M3 Glucuronide + Water → D-glucuronate + Gemfibrozil M3 (Benzoic Acid Metabolite) + proton in the cytosol. M3 Glucuronide beta-glucuronidase, encoded by 1154878.3.2114_56.peg.
- M2 Glucuronide + Water → D-glucuronate + Gemfibrozil M2 (Benzyl Alcohol Metabolite) + proton in the cytosol. M2 Glucuronide beta-glucuronidase, encoded by 1154878.3.2114_56.peg.
- M1 Glucuronide + Water → D-glucuronate + Gemfibrozil M1 (4-Ring Hydroxylated Metabolite) + proton in the cytosol. M1 Glucuronide beta-glucuronidase, encoded by 1154878.3.2114_56.peg.
- glucuronide-thiomethyl-acetaminophen conjugate + Water → D-glucuronate + thiomethyl-conjugate-acetaminophen in the cytosol. glucuronide-thiomethyl-acetaminophen conjugate beta-glucuronidase, encoded by 1154878.3.2114_56.peg.
- Water + Hesperetin 3,7-Diglucuronide → D-glucuronate + Hesperetin 7-O-Glucuronide (Aglycone Of Hesperidin) in the cytosol. Hesperetin 3 7-Diglucuronide beta-glucuronidase, encoded by 1154878.3.2114_56.peg.
- Water + Hesperetin 7-O-Glucuronide (Aglycone Of Hesperidin) → D-glucuronate + Hesperetin in the cytosol. Hesperetin 7-O-Glucuronide (Aglycone Of Hesperidin) beta-glucuronidase, encoded by 1154878.3.2114_56.peg.
- Water + Hesperetin 3,7-Diglucuronide → D-glucuronate + Hesperetin 3-O-Glucuronide (Aglycone Of Hesperidin) in the cytosol. Hesperetin 3 7-Diglucuronide beta-glucuronidase, encoded by 1154878.3.2114_56.peg.
- Water + Hesperetin 3-O-Glucuronide (Aglycone Of Hesperidin) → D-glucuronate + Hesperetin in the cytosol. Hesperetin 3-O-Glucuronide (Aglycone Of Hesperidin) beta-glucuronidase, encoded by 1154878.3.2114_56.peg.
- Water + Hesperetin 3-O-Glucuronide 7-Sulfate → D-glucuronate + proton + Hesperetin 7-O-Sulfate in the cytosol. Hesperetin 3-O-Glucuronide 7-Sulfate beta-glucuronidase, encoded by 1154878.3.2114_56.peg.
- Water + Hesperetin 7-O-Glucuronide 3-Sulfate → D-glucuronate + proton + Hesperetin 3-O-Sulfate in the cytosol. Hesperetin 7-O-Glucuronide 3-Sulfate beta-glucuronidase, encoded by 1154878.3.2114_56.peg.
- Water + ibuprofen acyl glucuronide → D-glucuronate + proton + ibuprofen-S in the cytosol. ibuprofen acyl glucuronide beta-glucuronidase, encoded by 1154878.3.2114_56.peg.
- Water + Indomethacin Glucuronide → D-glucuronate + proton + Indomethacin in the cytosol. Indomethacin Glucuronide beta-glucuronidase, encoded by 1154878.3.2114_56.peg.
- Water + Indanyl Glucuronide M1 → D-glucuronate + proton + Indinavir in the cytosol. Indanyl Glucuronide M1 beta-glucuronidase, encoded by 1154878.3.2114_56.peg.
- Water + Isosorbide 5-Mononitrate 2-Beta-D-Glucuronide → D-glucuronate + Isosorbide 5-Mononitrate in the cytosol. Isosorbide 5-Mononitrate 2-Beta-D-Glucuronide beta-glucuronidase, encoded by 1154878.3.2114_56.peg.
- Water + Ketoprofen Glucuronide → D-glucuronate + proton + Ketoprofen (2-(3-Benzoylphenyl)Propionic Acid) in the cytosol. Ketoprofen Glucuronide beta-glucuronidase, encoded by 1154878.3.2114_56.peg.
- Water + Losartan-N1-glucuronide → D-glucuronate + proton + Losartan in the cytosol. Losartan-N1-glucuronide beta-glucuronidase, encoded by 1154878.3.2114_56.peg.
- Water + Losartan-M4 (glucuronide derivative) → D-glucuronate + proton + Losartan-E3174/ losartan-M6 in the cytosol. Losartan-M4 (glucuronide derivative) beta-glucuronidase, encoded by 1154878.3.2114_56.peg.
- Water + Losartan-N2-glucuronide / Losartan-M7 → D-glucuronate + proton + Losartan in the cytosol. Losartan-N2-glucuronide / Losartan-M7 beta-glucuronidase, encoded by 1154878.3.2114_56.peg.
- Water + Midazolam-Glucuronide → D-glucuronate + proton + Midazolam in the cytosol. Midazolam-glucuronide beta-glucuronidase, encoded by 1154878.3.2114_56.peg.
- Water + Midazolam Glucuronide → D-glucuronate + Midazolam in the cytosol. Midazolam Glucuronide beta-glucuronidase, encoded by 1154878.3.2114_56.peg.
- Water + Misonidazole Glucuronide → D-glucuronate + Misonidazole in the cytosol. Misonidazole Glucuronide beta-glucuronidase, encoded by 1154878.3.2114_56.peg.
- Water + Morphine 3-Glucuronide → D-glucuronate + proton + Morphine in the cytosol. Morphine 3-Glucuronide beta-glucuronidase, encoded by 1154878.3.2114_56.peg.
- Water + Morphine 6-Glucuronide → D-glucuronate + proton + Morphine in the cytosol. Morphine 6-Glucuronide beta-glucuronidase, encoded by 1154878.3.2114_56.peg.
- Water + Metronidazole Beta-D-Glucuronide → D-glucuronate + Metronidazole in the cytosol. Metronidazole Beta-D-Glucuronide beta-glucuronidase, encoded by 1154878.3.2114_56.peg.
- Water + Nisoldipine (M5) Glucuronide → D-glucuronate + proton + Nisoldipine (M5) in the cytosol. Nisoldipine (M5) Glucuronide beta-glucuronidase, encoded by 1154878.3.2114_56.peg.
- Water + proton + Norverapamil Glucuronide → D-glucuronate + Norverapamil in the cytosol. Norverapamil Glucuronide beta-glucuronidase, encoded by 1154878.3.2114_56.peg.
- 3 proton + 3 Nicotinamide adenine dinucleotide phosphate - reduced + Nitrazepam, Benzalin, Neozepam ⇌ 7-Amino Nitrozepam + 2 Water + 3 Nicotinamide adenine dinucleotide phosphate in the cytosol. Nitrazepam Microbiota nitroreduction, encoded by 1154878.3.1226.peg or 1154878.3.748.peg or 1154878.3.749.peg.
- N-Hydroxylated Phenacetin Glucuronide + Water → N-Hydroxylated Phenacetin + D-glucuronate in the cytosol. N-Hydroxylated Phenacetin Glucuronide beta-glucuronidase, encoded by 1154878.3.2114_56.peg.
- Water + O-Desmethylepigalantamine Glucuronide → D-glucuronate + O-Desmethylepigalantamine in the cytosol. O-Desmethylepigalantamine Glucuronide beta-glucuronidase, encoded by 1154878.3.2114_56.peg.
- Water + O-Desmethylgalantamine Glucuronide → D-glucuronate + O-Desmethylgalantamine in the cytosol. O-Desmethylgalantamine Glucuronide beta-glucuronidase, encoded by 1154878.3.2114_56.peg.
- Water + Etravarine Monohydroxylated Glucuronide (M7) → D-glucuronate + proton + Etravarine Monohydroxylated (M1, M2, M3) in the cytosol. Etravarine Monohydroxylated Glucuronide (M7) beta-glucuronidase, encoded by 1154878.3.2114_56.peg.
- Water + Phenobarbital O-Glucuronide → D-glucuronate + P-Hydroxyphenobarbital in the cytosol. Phenobarbital O-Glucuronide beta-glucuronidase, encoded by 1154878.3.2114_56.peg.
- Water + 3-(3-Hydroxyphenyl)Propionate Glucuronide → D-glucuronate + p-hydroxyphenylpropionic acid in the cytosol. 3-(3-Hydroxyphenyl)Propionate Glucuronide beta-glucuronidase, encoded by 1154878.3.2114_56.peg.
- Water + Phenacetin Glucuronide → N-Hydroxylated Phenacetin + D-glucuronate in the cytosol. Phenacetin Glucuronide beta-glucuronidase, encoded by 1154878.3.2114_56.peg.
- Water + Probenecid Acyl Beta-D-Glucuronide → D-glucuronate + proton + Probenecid in the cytosol. Probenecid Acyl Beta-D-Glucuronide beta-glucuronidase, encoded by 1154878.3.2114_56.peg.
- Water + Prontosil Glucuronide → D-glucuronate + Prontosil in the cytosol. Prontosil Glucuronide beta-glucuronidase, encoded by 1154878.3.2114_56.peg.
- Water + Propranolol Glucuronide → D-glucuronate + Propranolol in the cytosol. Propranolol Glucuronide beta-glucuronidase, encoded by 1154878.3.2114_56.peg.
- Water + Paroxetine Mii Glucuronide → D-glucuronate + proton + Paroxetine Mii in the cytosol. Paroxetine Mii Glucuronide beta-glucuronidase, encoded by 1154878.3.2114_56.peg.
- Water + Paroxetine Mi Glucuronide → D-glucuronate + proton + Paroxetine Mi in the cytosol. Paroxetine Mi Glucuronide beta-glucuronidase, encoded by 1154878.3.2114_56.peg.
- 2 Water + pitavastatin-glucuronide → 2 D-glucuronate + 2 proton + pitavastatin in the cytosol. pitavastatin-glucuronide beta-glucuronidase, encoded by 1154878.3.2114_56.peg.
- Water + pravastatin glucuronide → D-glucuronate + pravastatin in the cytosol. pravastatin glucuronide beta-glucuronidase, encoded by 1154878.3.2114_56.peg.
- Water + Lactam N-Glucuronide Of R406 → D-glucuronate + proton + R406 in the cytosol. Lactam N-Glucuronide Of R406 beta-glucuronidase, encoded by 1154878.3.2114_56.peg.
- Water + Glucuronide R529 → D-glucuronate + proton + R529 in the cytosol. Glucuronide R529 beta-glucuronidase, encoded by 1154878.3.2114_56.peg.
- Water + regorafenib-N-ß-glucuronide → D-glucuronate + proton + Regorafenib in the cytosol. Regorafenib-glucuronide beta-glucuronidase, encoded by 1154878.3.2114_56.peg.
- Water + Repaglinide Acyl-Beta-D-Glucuronide → D-glucuronate + proton + Repaglinide in the cytosol. Repaglinide Acyl-Beta-D-Glucuronide beta-glucuronidase, encoded by 1154878.3.2114_56.peg.
- Water + SKF 104557 Carbamyl Glucuronide → Carbon dioxide + D-glucuronate + proton + SKF 104557 (N-Despropyl Ropinirole) in the cytosol. SKF 104557 Carbamyl Glucuronide beta-glucuronidase, encoded by 1154878.3.2114_56.peg.
- Water + SKF 96990 Glucuronide → D-glucuronate + SKF 96990 in the cytosol. SKF 96990 Glucuronide beta-glucuronidase, encoded by 1154878.3.2114_56.peg.
- Water + SKF 89124 Glucuronide → D-glucuronate + Hydroxy Ropinirole in the cytosol. SKF 89124 Glucuronide beta-glucuronidase, encoded by 1154878.3.2114_56.peg.
- 2 Water + rosuvastatin-glucuronide → 2 D-glucuronate + 2 proton + rosuvastatin in the cytosol. rosuvastatin-glucuronide beta-glucuronidase, encoded by 1154878.3.2114_56.peg.
- R-6-Hydroxywarfarin Glucuronate + Water → R-6-Hydroxywarfarin + D-glucuronate + 2 proton in the cytosol. R-6-Hydroxywarfarin Glucuronate beta-glucuronidase, encoded by 1154878.3.2114_56.peg.
- R-7-Hydroxy Warfarin Glucuronate + Water → R-7-Hydroxywarfarin + D-glucuronate + 2 proton in the cytosol. R-7-Hydroxy Warfarin Glucuronate beta-glucuronidase, encoded by 1154878.3.2114_56.peg.
- R-8-Hydroxywarfarin Glucuronate + Water → R-8-Hydroxywarfarin + D-glucuronate + 2 proton in the cytosol. R-8-Hydroxywarfarin Glucuronate beta-glucuronidase, encoded by 1154878.3.2114_56.peg.
- Water + SCH 488128 → Ezetimibe + D-glucuronate in the cytosol. SCH 488128 beta-glucuronidase, encoded by 1154878.3.2114_56.peg.
- Water + SCH 57871 Glucuronide → D-glucuronate + SCH 57871 in the cytosol. SCH 57871 Glucuronide beta-glucuronidase, encoded by 1154878.3.2114_56.peg.
- Water + Nw 1689 Acyl Glucuronide → D-glucuronate + proton + Nw 1689 (N-Dealkylated Safinamide) in the cytosol. Nw 1689 Acyl Glucuronide beta-glucuronidase, encoded by 1154878.3.2114_56.peg.
- Water + Sulfathiazole Glucuronide → D-glucuronate + Sulfathiazole in the cytosol. Sulfathiazole Glucuronide beta-glucuronidase, encoded by 1154878.3.2114_56.peg.
- Water + simvastatin-acyl-glucuronide → D-glucuronate + proton + simvastatin dihydroxy acid form in the cytosol. simvastatin-acyl-glucuronide beta-glucuronidase, encoded by 1154878.3.2114_56.peg.
- Water + 2-Sulfamoylacetylphenol Glucuronide → D-glucuronate + proton + 2-Sulfamoylacetylphenol in the cytosol. 2-Sulfamoylacetylphenol Glucuronide beta-glucuronidase, encoded by 1154878.3.2114_56.peg.
- Water + SN38 glucuronide → D-glucuronate + proton + SN-38 in the cytosol. SN38 glucuronide beta-glucuronidase, encoded by 1154878.3.2114_56.peg.
- Water + Sulfinpyrazone Glucuronide → D-glucuronate + Sulfinpyrazone in the cytosol. Sulfinpyrazone Glucuronide beta-glucuronidase, encoded by 1154878.3.2114_56.peg.
- Water + Sulfinpyrazone Sulfone Glucuronide → D-glucuronate + Sulfinpyrazone Sulfone in the cytosol. Sulfinpyrazone Sulfone Glucuronide beta-glucuronidase, encoded by 1154878.3.2114_56.peg.
- Water + Sitagliptin M3 (Ether Glucuronide Conjugate Of A Hydroxylated Derivative) → D-glucuronate + Sitagliptin in the cytosol. Sitagliptin M3 (Ether Glucuronide Conjugate Of A Hydroxylated Derivative) beta-glucuronidase, encoded by 1154878.3.2114_56.peg.
- Water + proton + Sitagliptin M4 (N-Carbomyl Glucuronide Conjugate) → Carbon dioxide + D-glucuronate + Sitagliptin in the cytosol. Sitagliptin M4 (N-Carbomyl Glucuronide Conjugate) beta-glucuronidase, encoded by 1154878.3.2114_56.peg.
- S-4-Hydroxywarfarin Glucuronate + Water → S-4-Hydroxywarfarin + D-glucuronate + 2 proton in the cytosol. S-4-Hydroxywarfarin Glucuronate beta-glucuronidase, encoded by 1154878.3.2114_56.peg.
- S-6-Hydroxywarfarin Glucuronate + Water → S-6-Hydroxywarfarin + D-glucuronate + 2 proton in the cytosol. S-6-Hydroxywarfarin Glucuronate beta-glucuronidase, encoded by 1154878.3.2114_56.peg.
- Water + N-(2-Methyl-3-Chlorophenyl)-Anthranilic Acid → D-glucuronate + proton + Tolfenamic Acid in the cytosol. N-(2-Methyl-3-Chlorophenyl)-Anthranilic Acid beta-glucuronidase, encoded by 1154878.3.2114_56.peg.
- Water + Troglitazone Glucuronide → D-glucuronate + Troglitazone in the cytosol. Troglitazone Glucuronide beta-glucuronidase, encoded by 1154878.3.2114_56.peg.
- Water + N-(2-Hydroxymethyl-3-Chlorophenyl)-Anthranilic Acid → D-glucuronate + proton + Tolfenamic Acid 2 in the cytosol. N-(2-Hydroxymethyl-3-Chlorophenyl)-Anthranilic Acid beta-glucuronidase, encoded by 1154878.3.2114_56.peg.
- Water + N-(2-Hydroxymethyl-3-Chloro-4-Hydroxyphenyl)-Anthranilic Acid → D-glucuronate + proton + Tolfenamic Acid 2A in the cytosol. N-(2-Hydroxymethyl-3-Chloro-4-Hydroxyphenyl)-Anthranilic Acid beta-glucuronidase, encoded by 1154878.3.2114_56.peg.
- Water + N-(2-Formyl-3-Chlorophenyl) Anthranilic Acid → D-glucuronate + proton + Tolfenamic Acid 3 in the cytosol. N-(2-Formyl-3-Chlorophenyl) Anthranilic Acid beta-glucuronidase, encoded by 1154878.3.2114_56.peg.
- Water + Tolfenamic Acid M4A → D-glucuronate + proton + Tolfenamic Acid 1A in the cytosol. Tolfenamic Acid M4A beta-glucuronidase, encoded by 1154878.3.2114_56.peg.
- Water + N-(2-Methyl-3- Chloro-4-Hydroxyphenyl)-Anthranilic Acid → D-glucuronate + proton + Tolfenamic Acid 1A in the cytosol. N-(2-Methyl-3- Chloro-4-Hydroxyphenyl)-Anthranilic Acid beta-glucuronidase, encoded by 1154878.3.2114_56.peg.
- Water + Tolfenamic Acid M5A → D-glucuronate + Tolfenamic Acid 1B in the cytosol. Tolfenamic Acid M5A beta-glucuronidase, encoded by 1154878.3.2114_56.peg.
- Water + Tolfenamic Acid M5B → D-glucuronate + N-(2-Methyl-3-Chloro-5-Hydroxyphenyl)-Anthranilic Acid in the cytosol. Tolfenamic Acid M5B beta-glucuronidase, encoded by 1154878.3.2114_56.peg.
- Water + N-(2-Methyl-3-Chloro-5-Hydroxyphenyl)-Anthranilic Acid → D-glucuronate + proton + Tolfenamic Acid 1B in the cytosol. N-(2-Methyl-3-Chloro-5-Hydroxyphenyl)-Anthranilic Acid beta-glucuronidase, encoded by 1154878.3.2114_56.peg.
- Water + N-(2-Carboxy-3-Chlorophenyl)-Anthranilic Acid → D-glucuronate + proton + Tolfenamic Acid 4 in the cytosol. N-(2-Carboxy-3-Chlorophenyl)-Anthranilic Acid beta-glucuronidase, encoded by 1154878.3.2114_56.peg.
- Water + N-(2-Methyl-3-Chloro-4-Metoxyphenyl)-Anthranilic Acid → D-glucuronate + proton + Tolfenamic Acid 1X in the cytosol. N-(2-Methyl-3-Chloro-4-Metoxyphenyl)-Anthranilic Acid beta-glucuronidase, encoded by 1154878.3.2114_56.peg.
- Water + Telmisartan Glucuronide → D-glucuronate + proton + Telmisartan in the cytosol. Telmisartan Glucuronide beta-glucuronidase, encoded by 1154878.3.2114_56.peg.
- Water + Tolcapone N-Acetyl Amino Glucuronide → D-glucuronate + Tolcapone N-Acetyl Amino Metabolite in the cytosol. Tolcapone N-Acetyl Amino Glucuronide beta-glucuronidase, encoded by 1154878.3.2114_56.peg.
- Water + Tolcapone Amine Glucuronide → D-glucuronate + Tolcapone Amine Derivative in the cytosol. Tolcapone Amine Glucuronide beta-glucuronidase, encoded by 1154878.3.2114_56.peg.
- Water + Tolcapone 3-Beta-D-Glucuronide → D-glucuronate + Tolcapone in the cytosol. Tolcapone 3-Beta-D-Glucuronide beta-glucuronidase, encoded by 1154878.3.2114_56.peg.
- Water + Tempol 1-O-Glucuronide And 4-O-Glucoside → D-glucuronate + proton + Tempol 4-O-Glucoside in the cytosol. Tempol 1-O-Glucuronide And 4-O-Glucoside beta-glucuronidase, encoded by 1154878.3.2114_56.peg.
- Water + Tempol 4-O-Glucuronide → D-glucuronate + proton + Tempol Hydroxylamine in the cytosol. Tempol 4-O-Glucuronide beta-glucuronidase, encoded by 1154878.3.2114_56.peg.
- Water + thiomethyl-sulphoxide-acetaminophen-glucuronide → D-glucuronate + thiomethyl-sulphoxide-conjugate-acetaminophen in the cytosol. thiomethyl-sulphoxide-acetaminophen-glucuronide beta-glucuronidase, encoded by 1154878.3.2114_56.peg.
- 2 S-Adenosyl-L-homocysteine + Eltrombopag M3 (Glucuronide Conjugate) + 4 proton + 2 Nicotinamide adenine dinucleotide - reduced → 2 S-Adenosyl-L-methionine + D-glucuronate + 2 Nicotinamide adenine dinucleotide + Sb-611855 (Intermediate Of M3) in the cytosol. Eltrombopag M3 (Glucuronide Conjugate) beta-glucuronidase, encoded by 1154878.3.2114_56.peg.
- S-Adenosyl-L-methionine + glucuronide-conjugate of 3-methoxy-acetaminophen + Water → 3-methoxy-acetaminophen + S-Adenosyl-L-homocysteine + D-glucuronate + proton in the cytosol. glucuronide-conjugate of 3-methoxy-acetaminophen beta-glucuronidase, encoded by 1154878.3.2114_56.peg.

Subsystem: Drug metabolism